Lipopolysaccharide biosynthesis in Anaeromyxobacter dehalogenans (strain 2CP-C)
Subsystem of Path2Models BMID000000141578, a genome-scale metabolic model of Anaeromyxobacter dehalogenans (strain 2CP-C). It holds 12 reactions and 17 genes.
The model assigns no subsystems; reactions are grouped by the KEGG pathway of their KEGG reaction, so a group may be only a fragment of its pathway. Arrows are two-way because the pipeline did not curate directions.

reaction | equation | compartment | EC | gene rule | PMID
R05146 | (KDO)2-(lauroyl)-lipid IVA + holo-[acyl-carrier protein] <=> a dodecanoyl-[acp] + (KDO)2-lipid IVA | intracellular | 2.3.1.- | Adeh_2612 or Adeh_4171 | -
CMP-3-deoxy-D-manno-oct-2-ulosonate:(KDO)-lipid IVA 3-deoxy-D-manno-oct-2-ulosonate transferase | H(+) + CMP + (KDO)2-lipid IVA <=> (KDO)-lipid IVA + CMP-3-deoxy-D-manno-octulosonate | intracellular | 2.4.99.13 | Adeh_2615 | -
CTP:3-deoxy-D-manno-octulosonate cytidylyltransferase | H(+) + diphosphate(3-) + CMP-3-deoxy-D-manno-octulosonate <=> CTP(3-) + 3-deoxy-D-manno-octulosonate | intracellular | 2.7.7.38 | Adeh_4175 or MetaCyc_GI2Z_4233_MONOMER | -
3-Deoxy-D-manno-octulosonate-8-phosphate 8-phosphohydrolase | phosphate + 3-deoxy-D-manno-octulosonate <=> 8-phosphonato-3-deoxy-D-manno-oct-2-ulosonate(3-) + H2O | intracellular | 3.1.3.45 | Adeh_4172 or MetaCyc_GI2Z_4230_MONOMER | -
phosphoenolpyruvate:D-arabinose-5-phosphate C-(1-carboxyvinyl)transferase (phosphate-hydrolysing, 2-carboxy-2-oxoethyl-forming) | D-arabinose 5-phosphate + H2O + phosphoenolpyruvate <=> 8-phosphonato-3-deoxy-D-manno-oct-2-ulosonate(3-) + phosphate | intracellular | 2.5.1.55, 4.1.2.16 | Adeh_4173 or MetaCyc_GI2Z_4231_MONOMER | -
CMP-3-deoxy-D-manno-oct-2-ulosonate:lipid IVA 3-deoxy-D-manno-oct-2-ulosonate transferase | H(+) + (KDO)-lipid IVA + CMP <=> lipid IVA(4-) + CMP-3-deoxy-D-manno-octulosonate | intracellular | 2.4.99.12 | Adeh_2615 | -
ATP:2,3,2',3'-tetrakis(3-hydroxytetradecanoyl)-D-glucosaminyl-beta-D-1,6-glucosaminyl-alpha-phosphate 4-O'-phosphotransferase | H(+) + lipid IVA(4-) + ADP <=> lipid A disaccharide + ATP | intracellular | 2.7.1.130 | Adeh_2613 or MetaCyc_GI2Z_2651_MONOMER | -
UDP-2,3-bis(3-hydroxytetradecanoyl)glucosamine:2,3-bis-(3-hydroxytetradecanoyl)-alpha-D-glucosaminyl-1-phosphate 2,3-bis(3-hydroxytetradecanoyl)-glucosaminyltransferase | H(+) + lipid A disaccharide + UDP <=> UDP-2,3-bis(3-hydroxytetradecanoyl)-D-glucosamine(2-) + lipid X(2-) | intracellular | 2.4.1.182 | Adeh_2625 or MetaCyc_GI2Z_2651_MONOMER or MetaCyc_GI2Z_2663_MONOMER | -
UDP-2,3-bis[(3R)-3-hydroxymyristoyl]-alpha-D-glucosamine 2,3-bis[(3R)-3-hydroxymyristoyl]-beta-D-glucosaminyl 1-phosphate phosphohydrolase | 2 H(+) + lipid X(2-) + UMP(2-) <=> UDP-2,3-bis(3-hydroxytetradecanoyl)-D-glucosamine(2-) + H2O | intracellular | 3.6.1.54 | - | -
(3R)-3-hydroxymyristoyl-[acyl-carrier protein]:UDP-3-O-[(3R)-3-hydroxymyristoyl]-alpha-D-glucosamine N-acetyltransferase | UDP-2,3-bis(3-hydroxytetradecanoyl)-D-glucosamine(2-) + holo-[acyl-carrier protein] <=> (3R)-3-Hydroxytetradecanoyl-[acyl-carrier protein] + UDP-3-O-[(3R)-3-hydroxytetradecanoyl]-D-glucosamine(1-) | intracellular | 2.3.1.191 | Adeh_1083 | -
(R)-3-Hydroxytetradecanoly-[acyl-carrier-protein]:UDP-N-acetyl-glucosamine 3-O-(3-hydroxytetradecanoyl)transferase | UDP-3-O-[(3R)-3-hydroxytetradecanoyl]-N-acetyl-alpha-D-glucosamine + holo-[acyl-carrier protein] <=> (3R)-3-Hydroxytetradecanoyl-[acyl-carrier protein] + UDP-N-acetyl-alpha-D-glucosamine(2-) | intracellular | 2.3.1.129 | Adeh_1085 | -
UDP-3-O-[(3R)-3-hydroxymyristoyl]-N-acetylglucosamine amidohydrolase | H2O + UDP-3-O-[(3R)-3-hydroxytetradecanoyl]-N-acetyl-alpha-D-glucosamine <=> UDP-3-O-[(3R)-3-hydroxytetradecanoyl]-D-glucosamine(1-) + acetate | intracellular | 3.5.1.108 | Adeh_0955 or MetaCyc_GI2Z_963_MONOMER | -

Genes: Adeh_4175, MetaCyc_GI2Z_4233_MONOMER, Adeh_4172, MetaCyc_GI2Z_4230_MONOMER, Adeh_2613, MetaCyc_GI2Z_2651_MONOMER, Adeh_2625, MetaCyc_GI2Z_2663_MONOMER, Adeh_2612, Adeh_4171, Adeh_2615, Adeh_4173, MetaCyc_GI2Z_4231_MONOMER, Adeh_1083, Adeh_0955, MetaCyc_GI2Z_963_MONOMER, Adeh_1085